Pathway: Glycerolipid metabolism - Listeria monocytogenes SLCC7179 (serotype 3a)
KEGG pathway lmos00561
Organism: Listeria monocytogenes SLCC7179 (serotype 3a) (Prokaryotes > Bacteria > Bacilli > Listeria)
Projected from a reference pathway through KEGG orthologs, so not all of it need apply to this organism.
Class: Metabolism > Lipid metabolism

## Reactions
* 1-Acyl-sn-glycerol 3-phosphate => Phosphatidate. Phosphatidate + CoA <=> 1-Acyl-sn-glycerol 3-phosphate + Acyl-CoA (R02241, EC 2.3.1.51). Catalysed by 1-acyl-sn-glycerol-3-phosphate acyltransferase: LMOSLCC7179_1621.
* Glycerol => sn-Glycerol 3-phosphate. ATP + Glycerol <=> ADP + sn-Glycerol 3-phosphate (R00847, EC 2.7.1.30). Catalysed by glycerol kinase: glpK-1 (LMOSLCC7179_1015), glpK (LMOSLCC7179_1511).
* Acyl phosphate + sn-Glycerol 3-phosphate => 1-Acyl-sn-glycerol 3-phosphate. Acyl phosphate + sn-Glycerol 3-phosphate <=> 1-Acyl-sn-glycerol 3-phosphate + Orthophosphate (R12241, EC 2.3.1.275). Catalysed by acyl phosphate:glycerol-3-phosphate acyltransferase: LMOSLCC7179_1254.
* 1,2-Diacyl-sn-glycerol => Phosphatidate. ATP + 1,2-Diacyl-sn-glycerol <=> ADP + Phosphatidate (R02240, EC 2.7.1.107). Catalysed by diacylglycerol kinase (ATP): LMOSLCC7179_1725.
* Diglucosyldiacylglycerol => Glycerophosphoglycoglycerolipid. Phosphatidylglycerol + Diglucosyldiacylglycerol <=> 1,2-Diacyl-sn-glycerol + Glycerophosphoglycoglycerolipid (R05081, EC 2.7.8.20). Catalysed by lipoteichoic acid synthase: LMOSLCC7179_0906.
* 1,2-Diacyl-sn-glycerol => 1,2-Diacyl-3-alpha-D-glucosyl-sn-glycerol. UDP-glucose + 1,2-Diacyl-sn-glycerol <=> UDP + 1,2-Diacyl-3-alpha-D-glucosyl-sn-glycerol (R10850, EC 2.4.1.337). Catalysed by 1,2-diacylglycerol 3-alpha-glucosyltransferase: LMOSLCC7179_2467.
* alpha-Kojibiosyldiacylglycerol => Glycerophosphoglycoglycerolipid. Phosphatidylglycerol + alpha-Kojibiosyldiacylglycerol <=> 1,2-Diacyl-sn-glycerol + Glycerophosphoglycoglycerolipid (R10849, EC 2.7.8.20). Catalysed by lipoteichoic acid synthase: LMOSLCC7179_0906.
* Glycerol <=> Glycerone. Glycerol + NAD+ <=> Glycerone + NADH + H+ (R01034, EC 1.1.1.6). Catalysed by glycerol dehydrogenase: LMOSLCC7179_0330.
* Glycerone => Glycerone phosphate. Phosphoenolpyruvate + Glycerone <=> Pyruvate + Glycerone phosphate (R01012, EC 2.7.1.121). Catalysed by phosphoenolpyruvate---glycerone phosphotransferase subunit DhaK: LMOSLCC7179_0334, LMOSLCC7179_2667; phosphoenolpyruvate---glycerone phosphotransferase subunit DhaL: LMOSLCC7179_0333, LMOSLCC7179_2668; phosphoenolpyruvate---glycerone phosphotransferase subunit DhaM: LMOSLCC7179_0337, LMOSLCC7179_2669.
* D-Glycerate => 2-Phospho-D-glycerate. D-Glycerate + ATP <=> 2-Phospho-D-glycerate + ADP (R08572, EC 2.7.1.165). Catalysed by glycerate 2-kinase: garK-1 (LMOSLCC7179_2708), garK-2 (LMOSLCC7179_2802).
* Acyl-[acyl-carrier protein] => Acyl phosphate. Acyl-[acyl-carrier protein] + Orthophosphate <=> Acyl phosphate + Acyl-carrier protein (R12240, EC 2.3.1.274). Catalysed by phosphate acyltransferase: plsX (LMOSLCC7179_1782).
